Generated by homology with MetaCyc database (JunGeng/Microbiota-D3): pyruvate fermentation to butanol I
Organism: an organism or community that the file does not name
4 reactions and 4 genes.

reaction | equation | compartment | EC | gene rule | PMID
butanol dehydrogenase;butyraldehyde reductase | butan-1-ol + NAD+ <=> butan-1-al + NADH + H+ | system | - | WP_008115860.1 or WP_022361636.1 | -
butanal reductase;butanal reducatase;butanol dehydrogenase | butan-1-ol + NADP+ <=> butan-1-al + NADPH + H+ | system | 1.1.1.2 | WP_008117246.1 | -
butanal dehydrogenase | butan-1-al + CoA + NAD(P)+ <=> butanoyl-CoA + NADH-P-OR-NOP + H+ | system | 1.2.1.57 | WP_008115860.1 | -
pyruvate synthase;pyruvate:ferredoxin oxidoreductase;pyruvate ferredoxin oxidoreductase;pyruvate-ferredoxin oxidoreductase | CoA + 2 Oxidized-ferredoxins + pyruvate <=> acetyl-CoA + CO2 + H+ + 2 Reduced-ferredoxins | system | 1.2.7.1 | WP_008118067.1 | -

Genes: WP_008115860.1, WP_022361636.1, WP_008117246.1, WP_008118067.1